AGORA2 Streptococcus pneumoniae 2061376: Squalene and cholesterol synthesis
Organism: Streptococcus pneumoniae 2061376
5 reactions and 5 genes.

1. Hydroxymethylglutaryl CoA synthase, EC 2.3.3.10
   CoA + H+ + Hydroxymethylglutaryl-CoA <-> Acetoacetyl-CoA + Acetyl-CoA + H2O  (cytosol)
   Genes: AMCSP01_RS11315
   MetaNetX MNXR100660

2. Mevalonate Kinase (ATP) Cytosol
   ATP + (R)-mevalonate -> (R)-5-phosphonatomevalonate(3-) + ADP + H+  (cytosol)
   Genes: AMCSP01_RS05350
   MetaNetX MNXR3507

3. Phosphomevalonate Kinase, Cytosol
   (R)-5-phosphonatomevalonate(3-) + ATP -> (R)-5-Diphosphomevalonate + ADP  (cytosol)
   Genes: AMCSP01_RS05360
   MetaNetX MNXR69766

4. Diphosphomevalonate Decarboxylase, Cytosol
   (R)-5-Diphosphomevalonate + ATP -> ADP + CO2 + Isopentenyl diphosphate + phosphate  (cytosol)
   Genes: AMCSP01_RS05355
   MetaNetX MNXR68753

5. Isopentenyl-Diphosphate D-Isomerase, EC 5.3.3.2
   Isopentenyl diphosphate <-> Dimethylallyl diphosphate  (cytosol)
   Genes: AMCSP01_RS05365
   Rhea 23287; KEGG R01123; MetaNetX MNXR100796

Genes: AMCSP01_RS05355, AMCSP01_RS11315, AMCSP01_RS05365, AMCSP01_RS05350, AMCSP01_RS05360